One subsystem of AGORA2 Bacillus thuringiensis MC28, a genome-scale metabolic model of Bacillus thuringiensis MC28, version 2.01: 4 reactions and 15 genes.

1. Galactose-1-Phosphate Uridylyltransferase, EC 2.7.7.10, 2.7.7.64
   D-galactopyranose 1-phosphate + H+ + UTP <-> Diphosphate + UDP-D-galactose(2-)  (cytosol)
   Genes: MC28_RS24490
   Rhea 14212; KEGG R00502; MetaNetX MNXR100014

2. UDPglucose 4-Epimerase, EC 5.1.3.2
   UDPglucose <-> UDP-D-galactose(2-)  (cytosol)
   Genes: MC28_RS23180 or MC28_RS25065 or MC28_RS24940 or MC28_RS22240 or MC28_RS31580
   KEGG R00291; MetaNetX MNXR105057

3. UTP-Glucose-1-Phosphate Uridylyltransferase, EC 2.7.7.9
   D-Glucose 1-phosphate + H+ + UTP <-> Diphosphate + UDPglucose  (cytosol)
   Genes: MC28_RS29555 or MC28_RS22315 or MC28_RS20750
   MetaNetX MNXR69105

4. b-galactosidase, EC 3.2.1.23
   H2O + Lactose -> D-Galactose + D-glucose  (cytosol)
   Genes: MC28_RS24975 or MC28_RS29450 or MC28_RS06735 or MC28_RS24935 or MC28_RS25060 or MC28_RS25100
   MetaNetX MNXR93705

Subsystem: Galactose metabolism